Path2Models BMID000000141035: Xylene degradation
Organism: Helicobacter pylori ELS37
1 reaction and 1 gene.
The model assigns no subsystems; reactions are grouped by the KEGG pathway of their KEGG reaction, so a group may be only a fragment of its pathway. Arrows are two-way because the pipeline did not curate directions.

1. 2-Hydroxy-5-methyl-cis,cis-muconate 2-Oxo-5-methyl-cis-muconate isomerase, EC 5.3.2.-
   2-Hydroxy-5-methyl-cis,cis-muconate <-> 5-methyl-2-oxo-3-hexene-1,6-dioate  (intracellular)
   Genes: HPELS_01885